Steroid degradation in Neisseria meningitidis (strain alpha14)
Subsystem of Path2Models BMID000000140349, a genome-scale metabolic model of Neisseria meningitidis (strain alpha14). It holds 6 reactions.
The model assigns no subsystems; reactions are grouped by the KEGG pathway of their KEGG reaction, so a group may be only a fragment of its pathway. Arrows are two-way because the pipeline did not curate directions.

1. 4,5:9,10-diseco-3-hydroxy-5,9,17-trioxoandrosta-1(10),2-diene-4-oate hydrolase ( (2Z,4Z)-2-hydroxyhexa-2,4-dienoate-forming), EC 3.7.1.17
   H2O + 3-Hydroxy-5,9,17-trioxo-4,5:9,10-disecoandrosta-1(10),2-dien-4-oate ⇌ H(+) + 2-Hydroxy-cis-hex-2,4-dienoate + 9,17-dioxo-1,2,3,4,10,19-hexanorandrostan-5-oate  (intracellular)

2. 3,4-Dihydroxy-9,10-secoandrosta-1,3,5(10)-triene-9,17-dione:oxygen 4,5-oxidoreductase (decyclizing), EC 1.13.11.25
   H(+) + 3-Hydroxy-5,9,17-trioxo-4,5:9,10-disecoandrosta-1(10),2-dien-4-oate ⇌ 3,4-dihydroxy-9,10-secoandrosta-1,3,5(10)-triene-9,17-dione + dioxygen  (intracellular)

3. 3-hydroxy-9,10-secoandrosta-1,3,5(10)-triene-9,17-dione,FMNH2:oxygen oxidoreductase, EC 1.14.14.12
   H(+) + H2O + 3,4-dihydroxy-9,10-secoandrosta-1,3,5(10)-triene-9,17-dione + flavin mononucleotide ⇌ FMNH2 + dioxygen + 3-hydroxy-9,10-secoandrosta-1,3,5(10)-triene-9,17-dione  (intracellular)

4. R09885
   3-hydroxy-9,10-secoandrosta-1,3,5(10)-triene-9,17-dione ⇌ 9alpha-hydroxyandrosta-1,4-diene-3,17-dione  (intracellular)

5. androsta-1,4-diene-3,17-dione,NADH:oxygen oxidoreductase (9alpha-hydroxylating), EC 1.14.13.142
   H2O + 9alpha-hydroxyandrosta-1,4-diene-3,17-dione + NAD(+) ⇌ H(+) + NADH(2-) + androsta-1,4-diene-3,17-dione + dioxygen  (intracellular)

6. androstenedione:acceptor Delta1-oxidoreductase, EC 1.3.99.4
   androstenedione + an oxidized electron acceptor ⇌ AH2 + androsta-1,4-diene-3,17-dione  (intracellular)